One subsystem of Path2Models BMID000000141704, a genome-scale metabolic model of Wolbachia sp. subsp. Brugia malayi (strain TRS): 2 reactions and 2 genes.
The model assigns no subsystems; reactions are grouped by the KEGG pathway of their KEGG reaction, so a group may be only a fragment of its pathway. Arrows are two-way because the pipeline did not curate directions.

- 2 H(+) + 2-oxoadipate(2-) + Enzyme N6-(lipoyl)lysine ⇌ CO(2) + [Dihydrolipoyllysine-residue succinyltransferase] S-glutaryldihydrolipoyllysine in the intracellular. 2-Oxoadipate:lipoamde 2-oxidoreductase(decarboxylating and acceptor-succinylating) (EC 1.2.4.2), encoded by Wbm0395. KEGG R01940.
- dihydrolipoylprotein + glutaryl-CoA(5-) ⇌ CoA + [Dihydrolipoyllysine-residue succinyltransferase] S-glutaryldihydrolipoyllysine in the intracellular. Glutaryl-CoA:dihydrolipoamide S-succinyltransferase (EC 2.3.1.61), encoded by Wbm0108. KEGG R02571.

Genes: Wbm0395, Wbm0108

Subsystem: Lysine degradation